Cardiolipin Biosynthesis CL(16:0/18:1(9Z)/18:2(9Z,12Z)/14:0) (SMP0206227)

Organism: Homo sapiens
Category: Metabolite Pathway / Metabolic

Description:
Cardiolipin (CL) is an important component of the inner mitochondrial membrane where it constitutes about 20% of the total lipid composition. It is essential for the optimal function of numerous enzymes that are involved in mitochondrial energy metabolism (Wikipedia). Cardiolipin biosynthesis occurs mainly in the mitochondria, but there also exists an alternative synthesis route for CDP-diacylglycerol that takes place in the endoplasmic reticulum. This second route may supplement this pathway. All membrane-localized enzymes are coloured dark green in the image. First, dihydroxyacetone phosphate (or glycerone phosphate) from glycolysis is used by the cytosolic enzyme glycerol-3-phosphate dehydrogenase [NAD(+)] to synthesize sn-glycerol 3-phosphate. Second, the mitochondrial outer membrane enzyme glycerol-3-phosphate acyltransferase esterifies an acyl-group to the sn-1 position of sn-glycerol 3-phosphate to form 1-acyl-sn-glycerol 3-phosphate (lysophosphatidic acid or LPA). Third, the enzyme 1-acyl-sn-glycerol-3-phosphate acyltransferase converts LPA into phosphatidic acid (PA or 1,2-diacyl-sn-glycerol 3-phosphate) by esterifying an acyl-group to the sn-2 position of the glycerol backbone. PA is then transferred to the inner mitochondrial membrane to continue cardiolipin synthesis. Fourth, magnesium-dependent phosphatidate cytidylyltransferase catalyzes the conversion of PA into CDP-diacylglycerol. Fifth, CDP-diacylglycerol--glycerol-3-phosphate 3-phosphatidyltransferase synthesizes phosphatidylglycerophosphate (PGP). Sixth, phosphatidylglycerophosphatase and protein-tyrosine phosphatase dephosphorylates PGP to form phosphatidylglycerol (PG). Last, cardiolipin synthase catalyzes the synthesis of cardiolipin by transferring a phosphatidyl group from a second CDP-diacylglycerol to PG. It requires a divalent metal cation cofactor.

Reactions among these elements:
1. Dihydroxyacetone phosphate + NADH => Glycerol 3-phosphate + NAD; catalyst: Glycerol-3-phosphate dehydrogenase [NAD(+)], cytoplasmic (GPD1)
2. LysoPA(16:0/0:0) + Oleoyl-CoA => PA(16:0/18:1(9Z)) + Coenzyme A; catalyst: 1-Acyl-sn-glycerol-3-phosphate acyltransferase epsilon (AGPAT5)
3. Cytidine triphosphate + PA(16:0/18:1(9Z)) => Pyrophosphate + CDP-DG(16:0/18:1(9Z)); catalyst: Phosphatidate cytidylyltransferase 2 (CDS2)
4. CDP-DG(16:0/18:1(9Z)) + Glycerol 3-phosphate => PGP(16:0/18:1(9Z)) + Cytidine monophosphate; catalyst: CDP-diacylglycerol--glycerol-3-phosphate 3-phosphatidyltransferase, mitochondrial (PGS1)

Proteins:
Glycerol-3-phosphate dehydrogenase [NAD(+)], cytoplasmic (GPD1, P21695); 1-Acyl-sn-glycerol-3-phosphate acyltransferase epsilon (AGPAT5, Q9NUQ2); Phosphatidate cytidylyltransferase 2 (CDS2, O95674); CDP-diacylglycerol--glycerol-3-phosphate 3-phosphatidyltransferase, mitochondrial (PGS1, Q32NB8); Phosphatidylglycerophosphatase and protein-tyrosine phosphatase 1 (PTPMT1, Q8WUK0); Cardiolipin synthase (CRLS1, Q9UJA2); Glycerol-3-phosphate acyltransferase

Genes in the diagram:
GPAM

Metabolites:
CDP-DG(16:0/18:1(9Z)); Coenzyme A; Cytidine monophosphate; Cytidine triphosphate; Dihydroxyacetone phosphate; Glycerol 3-phosphate; Hydrogen Ion; LysoPA(16:0/0:0); NAD; NADH; Oleoyl-CoA; PA(16:0/18:1(9Z)); PG(16:0/16:0); PGP(16:0/18:1(9Z)); Phosphate; Pyrophosphate; Water

References:
PMID 16678169, PMID 21173190, PMID 22409430, PMID 18238778, PMID 16460752, PMID 24549054, PMID 7772607, PMID 14702039, PMID 17974005